521097.5 (emmamglass/Bacterial_Pathogens_GENRE_Database): Arginine and proline metabolism
Organism: Capnocytophaga ochracea DSM 7271
11 reactions and 16 genes.
The model file names no subsystems; reactions are grouped by the subsystem or pathway that their identifiers have in BiGG, VMH, KEGG or MetaCyc, so a group may be only a fragment of its pathway.
Identifiers like coc:Coch_1494 are KEGG genes, often of other species, which seem to stand in for this genome's matching genes.

1. L-Ornithine:2-oxo-acid aminotransferase (rxn33315_c), EC 2.6.1.13
   2-Oxoglutarate + Ornithine <-> L-Glutamate5-semialdehyde + L-Glutamate  (cytosol)
   Genes: coc:Coch_1494

2. L-Glutamate 5-semialdehyde:NAD+ oxidoreductase (rxn33820_c), EC 1.2.1.88, 1.5.1.12
   H2O + NAD + L-Glutamate5-semialdehyde <-> NADH + L-Glutamate + 2 H+  (cytosol)
   Genes: coc:Coch_1569 or theu:HPC62_07530

3. L-erythro-4-Hydroxyglutamate:2-oxoglutarate aminotransferase (rxn32253_c), EC 2.6.1.1, 2.6.1.23
   2-Oxoglutarate + (2S,4R)-2-amino-4-hydroxypentanedioate <-> (2R)-2-hydroxy-4-oxopentanedioate + L-Glutamate  (cytosol)
   Genes: coc:Coch_1623 or coc:Coch_2047

4. 2-N-acetyl-L-ornithine:2-oxoglutarate 5-aminotransferase (rxn30089_c), EC 2.6.1.11
   N-Acetylornithine + 2-Oxoglutarate <-> 2-Acetamido-5-oxopentanoate + L-Glutamate  (cytosol)
   Genes: coc:Coch_0337

5. L-erythro-4-Hydroxyglutamate:NAD+ oxidoreductase (rxn03424_c), EC 1.5.1.12, 1.5.99.8
   4-Hydroxy-L-glutamate + NADH + 2 H+ <-> L-4-Hydroxyglutamatesemialdehyde + H2O + NAD  (cytosol)
   Genes: coc:Coch_1569 or theu:HPC62_07530

6. L-proline:(acceptor) oxidoreductase (rxn05947_c), EC 1.5.99.8
   L-Proline + A <-> 1-Pyrroline-5-carboxylate + AH2  (cytosol)
   Genes: theu:HPC62_07530

7. 4-Guanidinobutanamide amidohydrolase (rxn38142_c), EC 3.5.1.4
   4-Guanidinobutanamide + H2O -> 4-Guanidinobutanoate + NH3  (cytosol)
   Genes: lagg:B0E33_10030 or vei:Veis_0353 or pcay:FRD00_18200

8. ARGININE-DEIMINASE-RXN (rxn33448_c), EC 3.5.3.6
   H2O + L-Arginine -> Citrulline + NH3  (cytosol)
   Genes: pgt:PGTDC60_0506

9. ARGDC (rxn35371_c), EC 4.1.1.19
   L-Arginine + H+ <-> Agmatine + CO2  (cytosol)
   Genes: coc:Coch_1868

10. Agmatinase (rxn33452_c), EC 3.5.3.11
   H2O + Agmatine -> Urea + Putrescine  (cytosol)
   Genes: coc:Coch_2044

11. Acetyl-Coa:Putrescine N-Acetyltransferase (rxn00855_c), EC 2.3.1.57
   Putrescine + Acetyl-CoA -> N-Acetylputrescine + CoA + H+  (cytosol)
   Genes: coc:Coch_1615 or fno:Fnod_1206 or bsia:CWD84_19025 or psyh:D0S48_18115